A KEGG organism pathway
Organism: Corynebacterium zhongnanshanii (Prokaryotes > Bacteria > Actinomycetota > Corynebacterium) (part 4 of 5)
Derived from the reference map by orthology, which does not show that the pathway is active here.

## Further reactions
- Uroporphyrinogen III <=> Precorrin 2. 2 S-Adenosyl-L-methionine + Uroporphyrinogen III <=> 2 S-Adenosyl-L-homocysteine + Precorrin 2 (R03194, EC 2.1.1.107). Catalysed by uroporphyrin-III C-methyltransferase: cobA (IAU67_05265); uroporphyrinogen III methyltransferase / synthase: IAU67_08850.
- 15-cis-Phytoene <=> all-trans-Phytofluene. 15-cis-Phytoene + Acceptor <=> all-trans-Phytofluene + Reduced acceptor (R09692, EC 1.3.99.28, 1.3.99.29, 1.3.99.31). Catalysed by phytoene desaturase: crtI (IAU67_03320).
- all-trans-Phytofluene <=> all-trans-zeta-Carotene. all-trans-Phytofluene + Acceptor <=> all-trans-zeta-Carotene + Reduced acceptor (R04787, EC 1.3.99.28, 1.3.99.29, 1.3.99.31). Catalysed by phytoene desaturase: crtI.
- all-trans-zeta-Carotene <=> all-trans-Neurosporene. all-trans-zeta-Carotene + Reduced acceptor + Oxygen <=> all-trans-Neurosporene + 2 H2O + Acceptor (R04798, EC 1.3.99.26, 1.3.99.28, 1.3.99.31). Catalysed by phytoene desaturase: crtI.
- all-trans-Neurosporene <=> Lycopene. all-trans-Neurosporene + Reduced acceptor + Oxygen <=> Lycopene + Acceptor + 2 H2O (R04800, EC 1.3.99.26, 1.3.99.31). Catalysed by phytoene desaturase: crtI.
- Dolichyl phosphate D-mannose + [Protein]-L-serine <=> (Man)1 (Ser/Thr)1. Dolichyl phosphate D-mannose + [Protein]-L-serine <=> Dolichyl phosphate + G13027 (R07620, EC 2.4.1.109). Catalysed by dolichyl-phosphate-mannose-protein mannosyltransferase: IAU67_06965.
- 5-Aminopentanoate <=> 5-Oxopentanoate. 5-Aminopentanoate + 2-Oxoglutarate <=> 5-Oxopentanoate + L-Glutamate (R02274, EC 2.6.1.48). Catalysed by 4-aminobutyrate aminotransferase / (S)-3-amino-2-methylpropionate transaminase / 5-aminovalerate transaminase: gabT.
- 5-Oxopentanoate <=> Glutarate. 5-Oxopentanoate + NAD+ + H2O <=> Glutarate + NADH + H+ (R02401, EC 1.2.1.20). Catalysed by succinate-semialdehyde dehydrogenase / glutarate-semialdehyde dehydrogenase: IAU67_04005, IAU67_06645, IAU67_06755.
- Glutaryl-CoA <=> Crotonoyl-CoA. Glutaryl-CoA + Electron-transferring flavoprotein <=> Crotonoyl-CoA + Reduced electron-transferring flavoprotein + CO2 (R02488, EC 1.3.8.6). Catalysed by glutaryl-CoA dehydrogenase: IAU67_01075.
- 3-Ketoglutaryl-[acp] methyl ester <=> 3-Hydroxyglutaryl-[acp] methyl ester. 3-Ketoglutaryl-[acp] methyl ester + NADPH + H+ <=> 3-Hydroxyglutaryl-[acp] methyl ester + NADP+ (R10116, EC 1.1.1.100). Catalysed by 3-oxoacyl-[acyl-carrier protein] reductase: IAU67_03730.
- 3-Ketopimeloyl-[acp] methyl ester <=> 3-Hydroxypimeloyl-[acp] methyl ester. 3-Ketopimeloyl-[acp] methyl ester + NADPH + H+ <=> 3-Hydroxypimeloyl-[acp] methyl ester + NADP+ (R10120, EC 1.1.1.100). Catalysed by 3-oxoacyl-[acyl-carrier protein] reductase: IAU67_03730.
- Guanosine <=> alpha-D-Ribose 1-phosphate. Guanosine + Orthophosphate <=> Guanine + alpha-D-Ribose 1-phosphate (R02147, EC 2.4.2.1). Catalysed by purine-nucleoside phosphorylase: IAU67_07595; purine-nucleoside/S-methyl-5'-thioadenosine phosphorylase / adenosine deaminase: pgeF.
- 2-Methoxy-6-all-trans-polyprenyl-1,4-benzoquinol <=> 5-Methoxy-2-methyl-3-(all-trans-polyprenyl)benzene-1,4-diol. S-Adenosyl-L-methionine + 2-Methoxy-6-all-trans-polyprenyl-1,4-benzoquinol <=> S-Adenosyl-L-homocysteine + 5-Methoxy-2-methyl-3-(all-trans-polyprenyl)benzene-1,4-diol (R09737, EC 2.1.1.201). Catalysed by demethylmenaquinone methyltransferase / 2-methoxy-6-polyprenyl-1,4-benzoquinol methylase: IAU67_08625.
- UDP-glucose <=> UDP-glucuronate. UDP-glucose + H2O + 2 NAD+ <=> UDP-glucuronate + 2 NADH + 2 H+ (R00286, EC 1.1.1.22). Catalysed by UDPglucose 6-dehydrogenase: IAU67_08290.
- D-Xylulose <=> D-Xylulose 5-phosphate. ATP + D-Xylulose <=> ADP + D-Xylulose 5-phosphate (R01639, EC 2.7.1.17). Catalysed by xylulokinase: IAU67_08545.
- Dimethylbenzimidazole <=> N1-(5-Phospho-alpha-D-ribosyl)-5,6-dimethylbenzimidazole. Nicotinate D-ribonucleotide + Dimethylbenzimidazole <=> Nicotinate + N1-(5-Phospho-alpha-D-ribosyl)-5,6-dimethylbenzimidazole + H+ (R04148, EC 2.4.2.21). Catalysed by nicotinate-nucleotide--dimethylbenzimidazole phosphoribosyltransferase: IAU67_03210.
- N1-(5-Phospho-alpha-D-ribosyl)-5,6-dimethylbenzimidazole <=> alpha-Ribazole. N1-(5-Phospho-alpha-D-ribosyl)-5,6-dimethylbenzimidazole + H2O <=> alpha-Ribazole + Orthophosphate (R04594, EC 3.1.3.73). Catalysed by ribonuclease H / adenosylcobalamin/alpha-ribazole phosphatase: IAU67_03045.
- 2-(1,2-Epoxy-1,2-dihydrophenyl)acetyl-CoA <=> 2-Oxepin-2(3H)-ylideneacetyl-CoA (R09837, EC 5.3.3.18). Catalysed by 2-(1,2-epoxy-1,2-dihydrophenyl)acetyl-CoA isomerase: IAU67_06580.
- 3-Oxo-5,6-dehydrosuberyl-CoA <=> 5-Carboxy-2-pentenoyl-CoA. 3-Oxo-5,6-dehydrosuberyl-CoA + CoA <=> 5-Carboxy-2-pentenoyl-CoA + Acetyl-CoA (R09839, EC 2.3.1.223). Catalysed by 2-(1,2-epoxy-1,2-dihydrophenyl)acetyl-CoA isomerase: IAU67_06580.
- 5-Carboxy-2-pentenoyl-CoA <=> (3S)-3-Hydroxyadipyl-CoA. 5-Carboxy-2-pentenoyl-CoA + H2O <=> (3S)-3-Hydroxyadipyl-CoA (R06942, EC 4.2.1.17). Catalysed by enoyl-CoA hydratase: IAU67_01940; 3-hydroxyacyl-CoA dehydrogenase / enoyl-CoA hydratase / 3-hydroxybutyryl-CoA epimerase: IAU67_00810.
- (3S)-3-Hydroxyadipyl-CoA <=> 3-Oxoadipyl-CoA. (3S)-3-Hydroxyadipyl-CoA + NAD+ <=> 3-Oxoadipyl-CoA + NADH + H+ (R06941, EC 1.1.1.157, 1.1.1.35). Catalysed by 3-hydroxybutyryl-CoA dehydrogenase: IAU67_02810; 3-hydroxyacyl-CoA dehydrogenase / enoyl-CoA hydratase / 3-hydroxybutyryl-CoA epimerase: IAU67_00810.
- Pyruvate <=> L-Alanine. L-Alanine + 2-Oxoglutarate <=> Pyruvate + L-Glutamate (R00258, EC 2.6.1.2). Catalysed by alanine-synthesizing transaminase: IAU67_00970.
- (6Z,9Z,12Z,15Z,18Z,21Z)-Tetracosahexaenoyl-CoA => (2E,6Z,9Z,12Z,15Z,18Z,21Z)-Tetracosaheptaenoyl-CoA. (6Z,9Z,12Z,15Z,18Z,21Z)-Tetracosahexaenoyl-CoA + Oxygen <=> (2E,6Z,9Z,12Z,15Z,18Z,21Z)-Tetracosaheptaenoyl-CoA + Hydrogen peroxide (R07934, EC 1.3.3.6). Catalysed by acyl-CoA oxidase: IAU67_09220.
- (6Z,9Z,12Z,15Z,18Z)-Tetracosapentaenoyl-CoA => (2E,6Z,9Z,12Z,15Z,18Z)-Tetracosahexaenoyl-CoA. (6Z,9Z,12Z,15Z,18Z)-Tetracosapentaenoyl-CoA + Oxygen <=> (2E,6Z,9Z,12Z,15Z,18Z)-Tetracosahexaenoyl-CoA + Hydrogen peroxide (R07950, EC 1.3.3.6). Catalysed by acyl-CoA oxidase: IAU67_09220.
- Anthraniloyl-CoA <=> 2-Methylquinolin-4-ol. Anthraniloyl-CoA + 2 Malonyl-CoA <=> 2-Methylquinolin-4-ol + 3 CO2 + 3 CoA (R12049, EC 2.3.1.-). Catalysed by acyl carrier protein: IAU67_03010.
- Indoleglycerol phosphate <=> Indole. Indoleglycerol phosphate <=> Indole + D-Glyceraldehyde 3-phosphate (R02340, EC 4.2.1.20). Catalysed by tryptophan synthase alpha chain: IAU67_03610; tryptophan synthase beta chain: trpB.
- Nitrite <=> Nitric oxide. Nitric oxide + H2O + Ferricytochrome c <=> Nitrite + Ferrocytochrome c + H+ (R00783, EC 1.7.2.1). Catalysed by nitrite reductase (NO-forming): IAU67_03150.
- Nitrite <=> Nitric oxide. Nitric oxide + H2O + Oxidized azurin <=> Nitrite + Reduced azurin + H+ (R00785, EC 1.7.2.1). Catalysed by nitrite reductase (NO-forming): IAU67_03150.
- Nitric oxide <=> Nitrous oxide. 2 Nitric oxide + 2 Ferrocytochrome c + 2 H+ <=> Nitrous oxide + 2 Ferricytochrome c + H2O (R00294, EC 1.7.2.5). Catalysed by nitric oxide reductase subunit B: IAU67_07515.
- D-Glucose 1-phosphate <=> UDP-glucose. UTP + D-Glucose 1-phosphate <=> Diphosphate + UDP-glucose (R00289, EC 2.7.7.9). Catalysed by UTP--glucose-1-phosphate uridylyltransferase: IAU67_06995.
- 5,10-Methylenetetrahydrofolate <=> 5-Methyltetrahydrofolate. 5-Methyltetrahydrofolate + NAD+ <=> 5,10-Methylenetetrahydrofolate + NADH + H+ (R07168, EC 1.5.1.54). Catalysed by methylenetetrahydrofolate reductase (NADH): IAU67_03330.
- 2-Oxo-3-hydroxy-4-phosphobutanoate <=> O-Phospho-4-hydroxy-L-threonine. O-Phospho-4-hydroxy-L-threonine + 2-Oxoglutarate <=> 2-Oxo-3-hydroxy-4-phosphobutanoate + L-Glutamate (R05085, EC 2.6.1.52). Catalysed by phosphoserine aminotransferase: serC.
- Adenosine <=> Inosine. Adenosine + H2O <=> Inosine + Ammonia (R01560, EC 3.5.4.4). Catalysed by adenosine deaminase: IAU67_07660; purine-nucleoside/S-methyl-5'-thioadenosine phosphorylase / adenosine deaminase: pgeF.
- Inosine <=> Hypoxanthine. Inosine + Orthophosphate <=> Hypoxanthine + alpha-D-Ribose 1-phosphate (R01863, EC 2.4.2.1). Catalysed by purine-nucleoside phosphorylase: IAU67_07595; purine-nucleoside/S-methyl-5'-thioadenosine phosphorylase / adenosine deaminase: pgeF.
- Thiamin monophosphate <=> Thiamine. Thiamin monophosphate + H2O <=> Thiamine + Orthophosphate (R02135, EC 3.1.3.100). Catalysed by ribosome biogenesis GTPase / thiamine phosphate phosphatase: rsgA (IAU67_07345).
- L-Threonine <=> 2-Oxobutanoate. L-Threonine <=> 2-Oxobutanoate + Ammonia (R00996, EC 4.3.1.19). Catalysed by threonine dehydratase: ilvA (IAU67_05935).
- Ammonia <=> L-Glutamine. ATP + L-Glutamate + Ammonia <=> ADP + Orthophosphate + L-Glutamine (R00253, EC 6.3.1.2). Catalysed by glutamine synthetase: glnA (IAU67_03065), glnA (IAU67_03160).
- Very-long-chain acyl-CoA <=> Very-long-chain alpha-carboxyacyl-CoA. ATP + Very-long-chain acyl-CoA + HCO3- <=> ADP + Orthophosphate + Very-long-chain alpha-carboxyacyl-CoA (R13256, EC 6.4.1.-). Catalysed by acetyl-CoA/propionyl-CoA/long-chain acyl-CoA carboxylase, biotin carboxylase, biotin carboxyl carrier protein: IAU67_07575; long-chain acyl-CoA carboxylase carboxyl transferase subunit: IAU67_08305; propionyl-CoA/long-chain acyl-CoA carboxylase carboxyl transferase subunit: IAU67_07550.
- Meromycolic acid <=> Meromycoloyl-[acp Pks13]. ATP + Meromycolic acid + Acyl-carrier protein <=> AMP + Diphosphate + Meromycoloyl-[acp Pks13] (R13274, EC 6.2.1.-). Catalysed by fatty acyl-AMP ligase FadD32: IAU67_08315.
- Trehalose mycolic-beta-ketoester <=> Trehalose monomycolate. Trehalose monomycolate + NADP+ <=> Trehalose mycolic-beta-ketoester + NADPH + H+ (R13276). Catalysed by mycolic acid reductase: IAU67_02500.
- (2R)-3-Sulfolactate <=> 3-Sulfopyruvate. (2R)-3-Sulfolactate + NAD+ <=> 3-Sulfopyruvate + NADH + H+ (R07136, EC 1.1.1.37). Catalysed by malate dehydrogenase: IAU67_02640.
- Propanoyl-CoA <=> Propenoyl-CoA. Propanoyl-CoA + Oxygen <=> Propenoyl-CoA + Hydrogen peroxide (R12356, EC 1.3.3.6). Catalysed by acyl-CoA oxidase: IAU67_09220.
- GTP <=> (8S)-3',8-Cyclo-7,8-dihydroguanosine 5'-triphosphate. GTP + S-Adenosyl-L-methionine + Reduced acceptor <=> (8S)-3',8-Cyclo-7,8-dihydroguanosine 5'-triphosphate + 5'-Deoxyadenosine + L-Methionine + Acceptor (R09394, EC 4.1.99.22). Catalysed by GTP 3',8-cyclase: moaA (IAU67_06555).
- (8S)-3',8-Cyclo-7,8-dihydroguanosine 5'-triphosphate <=> Precursor Z. (8S)-3',8-Cyclo-7,8-dihydroguanosine 5'-triphosphate + H2O <=> Precursor Z + Diphosphate (R11372, EC 4.6.1.17). Catalysed by cyclic pyranopterin monophosphate synthase: moaC (IAU67_06565).
- Adenylated molybdopterin <=> Molybdoenzyme molybdenum cofactor. Adenylated molybdopterin + Molybdate <=> Molybdoenzyme molybdenum cofactor + AMP + H2O (R09735, EC 2.10.1.1). Catalysed by molybdopterin molybdotransferase: IAU67_06560, IAU67_06990.
- L-Serine <=> Pyruvate. L-Serine <=> Pyruvate + Ammonia (R00220, EC 4.3.1.19). Catalysed by threonine dehydratase: ilvA.
- 8-Amino-7-(carboxyamino)nonanoate <=> Dethiobiotin. 8-Amino-7-(carboxyamino)nonanoate + ATP <=> Dethiobiotin + ADP + Orthophosphate (R12934, EC 6.3.3.3). Catalysed by dethiobiotin synthetase: IAU67_05830.
- L-Glutamate + L-Cysteine <=> gamma-L-Glutamyl-L-cysteine. ATP + L-Glutamate + L-Cysteine <=> ADP + Orthophosphate + gamma-L-Glutamyl-L-cysteine (R00894, EC 6.3.2.2). Catalysed by glutamate---cysteine ligase / carboxylate-amine ligase: IAU67_01390.
- 1D-myo-Inositol 3-phosphate <=> myo-Inositol. 1D-myo-Inositol 3-phosphate + H2O <=> myo-Inositol + Orthophosphate (R01187, EC 3.1.3.25). Catalysed by myo-inositol-1(or 4)-monophosphatase: IAU67_03575, IAU67_04965.
- 1-Acyl-sn-glycerol 3-phosphate <=> Phosphatidate. Phosphatidate + CoA <=> 1-Acyl-sn-glycerol 3-phosphate + Acyl-CoA (R02241, EC 2.3.1.51). Catalysed by 1-acyl-sn-glycerol-3-phosphate acyltransferase: IAU67_03290, IAU67_08760.
- (S)-1-Pyrroline-5-carboxylate <=> L-Proline. L-Proline + NAD+ <=> (S)-1-Pyrroline-5-carboxylate + NADH + H+ (R01248, EC 1.5.1.2). Catalysed by pyrroline-5-carboxylate reductase: IAU67_08890.
- delta-Carotene <=> alpha-Carotene (R06962, EC 5.5.1.19). Catalysed by lycopene beta-cyclase: IAU67_04445.
- Phosphatidate <=> CDP-diacylglycerol. CTP + Phosphatidate <=> Diphosphate + CDP-diacylglycerol (R01799, EC 2.7.7.41). Catalysed by phosphatidate cytidylyltransferase: IAU67_05360.
- L-Arogenate <=> L-Phenylalanine. L-Arogenate <=> L-Phenylalanine + H2O + CO2 (R00691, EC 4.2.1.51). Catalysed by prephenate dehydratase: pheA.
- UDP-alpha-D-galactose <=> UDP-alpha-D-galactofuranose (R00505, EC 5.4.99.9). Catalysed by UDP-galactopyranose mutase: glf (IAU67_08355).
- Hexadecanoic acid <=> Palmitoyl-CoA. ATP + Hexadecanoic acid + CoA <=> AMP + Palmitoyl-CoA + Diphosphate (R01280, EC 6.2.1.3). Catalysed by long-chain-fatty-acid---CoA ligase: IAU67_00360, IAU67_02845, IAU67_08935.
- D-Ribose 5-phosphate <=> 5-Phospho-alpha-D-ribose 1-diphosphate. ATP + D-Ribose 5-phosphate <=> AMP + 5-Phospho-alpha-D-ribose 1-diphosphate (R01049, EC 2.7.6.1). Catalysed by ribose-phosphate pyrophosphokinase: IAU67_06745.
- D-Ribose 5-phosphate + D-Glyceraldehyde 3-phosphate + L-Glutamine <=> Pyridoxal phosphate. D-Ribose 5-phosphate + D-Glyceraldehyde 3-phosphate + L-Glutamine <=> Pyridoxal phosphate + L-Glutamate + 3 H2O + Orthophosphate (R10089, EC 4.3.3.6). Catalysed by pyridoxal 5'-phosphate synthase pdxS subunit: pdxS (IAU67_03685); pyridoxal 5'-phosphate synthase pdxT subunit: pdxT (IAU67_03690).
- 2-Oxoadipate <=> Glutaryl-CoA. 2-Oxoadipate + CoA + NAD+ <=> Glutaryl-CoA + CO2 + NADH + H+ (R01933, EC 1.2.1.-). Catalysed by dihydrolipoyl dehydrogenase: lpdA.
- 3-Oxostearoyl-[acp] <=> (3R)-3-Hydroxyoctadecanoyl-[acyl-carrier protein]. 3-Oxostearoyl-[acp] + NADPH + H+ <=> (3R)-3-Hydroxyoctadecanoyl-[acyl-carrier protein] + NADP+ (R07763, EC 1.1.1.100). Catalysed by 3-oxoacyl-[acyl-carrier protein] reductase: IAU67_03730.
- Retinol <=> Retinal. Retinol + NAD+ <=> Retinal + NADH + H+ (R02124, EC 1.1.1.1). Catalysed by alcohol dehydrogenase, propanol-preferring: IAU67_05835.
- CoA <=> Acyl-carrier protein. CoA + Apo-[acyl-carrier protein] <=> Adenosine 3',5'-bisphosphate + Acyl-carrier protein (R01625, EC 2.7.8.7). Catalysed by enterobactin synthetase component D / holo-[acyl-carrier protein] synthase: IAU67_05205.
- Acetoacetyl-CoA <=> Acetoacetate. Succinyl-CoA + Acetoacetate <=> Succinate + Acetoacetyl-CoA (R00410, EC 2.8.3.5). Catalysed by 3-oxoacid CoA-transferase subunit A: IAU67_07085; 3-oxoacid CoA-transferase subunit B: IAU67_07080.
- Acetoacetyl-CoA <=> (S)-3-Hydroxybutanoyl-CoA. (S)-3-Hydroxybutanoyl-CoA + NADP+ <=> Acetoacetyl-CoA + NADPH + H+ (R01976, EC 1.1.1.157). Catalysed by 3-hydroxybutyryl-CoA dehydrogenase: IAU67_02810.
- (S)-3-Hydroxybutanoyl-CoA <=> (R)-3-Hydroxybutanoyl-CoA (R03276, EC 5.1.2.3). Catalysed by 3-hydroxyacyl-CoA dehydrogenase / enoyl-CoA hydratase / 3-hydroxybutyryl-CoA epimerase: IAU67_00810.
- 3-Oxopropanoate <=> beta-Alanine. beta-Alanine + 2-Oxoglutarate <=> 3-Oxopropanoate + L-Glutamate (R00908, EC 2.6.1.19). Catalysed by 4-aminobutyrate aminotransferase / (S)-3-amino-2-methylpropionate transaminase / 5-aminovalerate transaminase: gabT.
- Propanoyl-CoA <=> Propanoyl phosphate. Propanoyl-CoA + Orthophosphate <=> Propanoyl phosphate + CoA (R00921, EC 2.3.1.8). Catalysed by phosphate acetyltransferase: pta.
- Fumarate <=> L-Aspartate. L-Aspartate <=> Fumarate + Ammonia (R00490, EC 4.3.1.1). Catalysed by aspartate ammonia-lyase: aspA (IAU67_04290).
- L-Glutamate <=> L-Glutamine. L-Glutamine + H2O <=> L-Glutamate + Ammonia (R00256, EC 3.5.1.2, 6.3.5.5). Catalysed by carbamoyl-phosphate synthase large subunit: carB; carbamoyl-phosphate synthase small subunit: carA; phosphoribosylformylglycinamidine synthase subunit PurQ / glutaminase: purQ.
- L-Glutamate <=> D-Glutamate (R00260, EC 5.1.1.3). Catalysed by glutamate racemase: IAU67_02415.
- 2-Oxoglutarate <=> L-Glutamate. 2 L-Glutamate + NADP+ <=> L-Glutamine + 2-Oxoglutarate + NADPH + H+ (R00114, EC 1.4.1.13). Catalysed by glutamate synthase (NADPH) large chain: gltB; glutamate synthase (NADPH) small chain: IAU67_00575.
- L-Glutamate <=> (S)-1-Pyrroline-5-carboxylate. (S)-1-Pyrroline-5-carboxylate + NAD+ + 2 H2O <=> L-Glutamate + NADH + H+ (R00707, EC 1.2.1.88). Catalysed by RHH-type transcriptional regulator, proline utilization regulon repressor / proline dehydrogenase / delta 1-pyrroline-5-carboxylate dehydrogenase: IAU67_02240.
- L-erythro-4-Hydroxyglutamate <=> L-1-Pyrroline-3-hydroxy-5-carboxylate. L-1-Pyrroline-3-hydroxy-5-carboxylate + NAD+ + 2 H2O <=> L-erythro-4-Hydroxyglutamate + NADH + H+ (R04444, EC 1.2.1.88). Catalysed by RHH-type transcriptional regulator, proline utilization regulon repressor / proline dehydrogenase / delta 1-pyrroline-5-carboxylate dehydrogenase: IAU67_02240.
- L-erythro-4-Hydroxyglutamate <=> L-1-Pyrroline-3-hydroxy-5-carboxylate. L-1-Pyrroline-3-hydroxy-5-carboxylate + NADP+ + 2 H2O <=> L-erythro-4-Hydroxyglutamate + NADPH + H+ (R04445, EC 1.2.1.88). Catalysed by RHH-type transcriptional regulator, proline utilization regulon repressor / proline dehydrogenase / delta 1-pyrroline-5-carboxylate dehydrogenase: IAU67_02240.
- L-erythro-4-Hydroxyglutamate <=> L-4-Hydroxyglutamate semialdehyde. L-erythro-4-Hydroxyglutamate + NADH + H+ <=> L-4-Hydroxyglutamate semialdehyde + NAD+ + H2O (R05051, EC 1.2.1.88). Catalysed by RHH-type transcriptional regulator, proline utilization regulon repressor / proline dehydrogenase / delta 1-pyrroline-5-carboxylate dehydrogenase: IAU67_02240.
- Acetaldehyde <=> Acetate. Acetaldehyde + NADP+ + H2O <=> Acetate + NADPH + H+ (R00711, EC 1.2.1.-). Catalysed by aldehyde dehydrogenase: IAU67_01110.
- Pyruvate <=> Acetyl-CoA. Pyruvate + CoA + NAD+ <=> Acetyl-CoA + CO2 + NADH + H+ (R00209, EC 1.2.1.104). Catalysed by dihydrolipoyl dehydrogenase: lpdA; pyruvate dehydrogenase E2 component (dihydrolipoyllysine-residue acetyltransferase): sucB (IAU67_03190).
- Pyruvate <=> L-Cysteine. L-Cysteine + H2O <=> Hydrogen sulfide + Pyruvate + Ammonia (R00782, EC 4.4.1.13). Catalysed by cysteine-S-conjugate beta-lyase: IAU67_02825.
- L-Cystine <=> Thiocysteine. L-Cystine + H2O <=> Pyruvate + Ammonia + Thiocysteine (R02408, EC 4.4.1.13). Catalysed by cysteine-S-conjugate beta-lyase: IAU67_02825.
- D-Alanine <=> D-Alanyl-D-alanine. ATP + 2 D-Alanine <=> ADP + Orthophosphate + D-Alanyl-D-alanine (R01150, EC 6.3.2.4). Catalysed by D-alanine-D-alanine ligase: IAU67_05575.
- Pyruvate <=> Mercaptopyruvate. Mercaptopyruvate + Thioredoxin <=> Hydrogen sulfide + Pyruvate + Thioredoxin disulfide (R03105, EC 2.8.1.2). Catalysed by thiosulfate/3-mercaptopyruvate sulfurtransferase: IAU67_01120, IAU67_07570.
- L-Cysteine + [Enzyme]-cysteine <=> [Enzyme]-S-sulfanylcysteine. [Enzyme]-cysteine + L-Cysteine <=> [Enzyme]-S-sulfanylcysteine + L-Alanine (R07460, EC 2.8.1.7). Catalysed by cysteine desulfurase: IAU67_05970.
- Phosphoenolpyruvate <=> Pyruvate. Nucleoside triphosphate + Pyruvate <=> NDP + Phosphoenolpyruvate (R02320, EC 2.7.1.40). Catalysed by pyruvate kinase: pyk.
- 2-Oxoglutarate <=> Succinyl-CoA. 2-Oxoglutarate + CoA + NAD+ <=> Succinyl-CoA + CO2 + NADH + H+ (R08549, EC 1.2.1.105). Catalysed by dihydrolipoyl dehydrogenase: lpdA; multifunctional 2-oxoglutarate metabolism enzyme: IAU67_06210.
- D-Glutamate <=> D-Glutamine. D-Glutamine + H2O <=> D-Glutamate + Ammonia (R01579, EC 3.5.1.2). Catalysed by phosphoribosylformylglycinamidine synthase subunit PurQ / glutaminase: purQ.
- 2-Methylpropanoyl-CoA <=> 2-Methylprop-2-enoyl-CoA. 2-Methylpropanoyl-CoA + Acceptor <=> 2-Methylprop-2-enoyl-CoA + Reduced acceptor (R02661, EC 1.3.8.5, 1.3.8.7). Catalysed by acyl-CoA dehydrogenase: IAU67_01540; short-chain 2-methylacyl-CoA dehydrogenase: IAU67_07130.
- 2-Methylprop-2-enoyl-CoA <=> (S)-3-Hydroxyisobutyryl-CoA. 2-Methylprop-2-enoyl-CoA + H2O <=> (S)-3-Hydroxyisobutyryl-CoA (R04224, EC 4.2.1.17). Catalysed by enoyl-CoA hydratase: IAU67_01940; 3-hydroxyacyl-CoA dehydrogenase / enoyl-CoA hydratase / 3-hydroxybutyryl-CoA epimerase: IAU67_00810.
- (S)-Methylmalonate semialdehyde <=> L-3-Aminoisobutanoate. L-3-Aminoisobutanoate + 2-Oxoglutarate <=> (S)-Methylmalonate semialdehyde + L-Glutamate (R04188, EC 2.6.1.22). Catalysed by 4-aminobutyrate aminotransferase / (S)-3-amino-2-methylpropionate transaminase / 5-aminovalerate transaminase: gabT.
- 2-Phenylacetamide <=> Phenylacetic acid. 2-Phenylacetamide + H2O <=> Phenylacetic acid + Ammonia (R02540, EC 3.5.1.4). Catalysed by amidase: IAU67_04155.
- 3-Fumarylpyruvate <=> Fumarate + Pyruvate. 3-Fumarylpyruvate + H2O <=> Fumarate + Pyruvate (R01085, EC 3.7.1.5). Catalysed by acylpyruvate hydrolase: IAU67_01635.
- L-Phenylalanine <=> 2-Phenylacetamide. L-Phenylalanine + Oxygen <=> 2-Phenylacetamide + CO2 (R00698, EC 1.11.1.21). Catalysed by catalase-peroxidase: katG (IAU67_00115).
- 4-Coumaryl alcohol <=> p-Hydroxyphenyl lignin (R04007, EC 1.11.1.21). Catalysed by catalase-peroxidase: katG.
- Coniferyl alcohol <=> Guaiacyl lignin (R02596, EC 1.11.1.21). Catalysed by catalase-peroxidase: katG.
- Sinapyl alcohol <=> Syringyl lignin (R03919, EC 1.11.1.21). Catalysed by catalase-peroxidase: katG.
- Itaconate <=> Itaconyl-CoA. ATP + Itaconate + CoA <=> ADP + Orthophosphate + Itaconyl-CoA (R02404, EC 6.2.1.5). Catalysed by succinyl-CoA synthetase alpha subunit: sucD; succinyl-CoA synthetase beta subunit: sucC.
- D-Fructose 6-phosphate <=> D-Fructose 1,6-bisphosphate. Diphosphate + D-Fructose 6-phosphate <=> Orthophosphate + D-Fructose 1,6-bisphosphate (R00764, EC 2.7.1.90). Catalysed by ATP-dependent phosphofructokinase / diphosphate-dependent phosphofructokinase: IAU67_05905.
- GTP <=> Guanosine 3'-diphosphate 5'-triphosphate. ATP + GTP <=> AMP + Guanosine 3'-diphosphate 5'-triphosphate (R00429, EC 2.7.6.5). Catalysed by GTP diphosphokinase / guanosine-3',5'-bis(diphosphate) 3'-diphosphatase: IAU67_04775.
- Guanosine 3'-diphosphate 5'-triphosphate <=> Guanosine 3',5'-bis(diphosphate). Guanosine 3'-diphosphate 5'-triphosphate + H2O <=> Guanosine 3',5'-bis(diphosphate) + Orthophosphate (R03409, EC 3.6.1.11, 3.6.1.40). Catalysed by exopolyphosphatase / guanosine-5'-triphosphate,3'-diphosphate pyrophosphatase: IAU67_06670, IAU67_08900.
- Guanosine 3',5'-bis(diphosphate) <=> GDP. Guanosine 3',5'-bis(diphosphate) + H2O <=> GDP + Diphosphate (R00336, EC 3.1.7.2). Catalysed by GTP diphosphokinase / guanosine-3',5'-bis(diphosphate) 3'-diphosphatase: IAU67_04775.
- GDP <=> GTP. GTP + Pyruvate <=> GDP + Phosphoenolpyruvate (R00430, EC 2.7.1.40). Catalysed by pyruvate kinase: pyk.
- GTP <=> 3',5'-Cyclic GMP. GTP <=> 3',5'-Cyclic GMP + Diphosphate (R00434, EC 4.6.1.1). Catalysed by adenylate cyclase: IAU67_09265.
- Guanosine <=> Guanine. Guanosine + H2O <=> Guanine + D-Ribose (R01677, EC 3.2.2.1). Catalysed by purine nucleosidase: IAU67_01200.
- Guanine <=> GMP. GMP + Diphosphate <=> Guanine + 5-Phospho-alpha-D-ribose 1-diphosphate (R01229, EC 2.4.2.8). Catalysed by hypoxanthine phosphoribosyltransferase: hpt (IAU67_01445).
- Xanthosine <=> Xanthine. Xanthosine + H2O <=> Xanthine + D-Ribose (R02143, EC 3.2.2.1). Catalysed by purine nucleosidase: IAU67_01200.
- Xanthine <=> Xanthosine 5'-phosphate. Xanthosine 5'-phosphate + Diphosphate <=> Xanthine + 5-Phospho-alpha-D-ribose 1-diphosphate (R02142, EC 2.4.2.8). Catalysed by hypoxanthine phosphoribosyltransferase: hpt.
- Xanthosine <=> Xanthine. Xanthosine + Orthophosphate <=> Xanthine + alpha-D-Ribose 1-phosphate (R02297, EC 2.4.2.1). Catalysed by purine-nucleoside phosphorylase: IAU67_07595.
- dGTP <=> dGMP. dGTP + H2O <=> dGMP + Diphosphate (R01855, EC 3.6.1.-). Catalysed by XTP/dITP diphosphohydrolase: IAU67_02430.
- dGTP <=> Deoxyguanosine. dGTP + H2O <=> Deoxyguanosine + Triphosphate (R01856, EC 3.1.5.1). Catalysed by dGTPase: IAU67_02935.
- Deoxyguanosine <=> Guanine. Deoxyguanosine + Orthophosphate <=> Guanine + 2-Deoxy-D-ribose 1-phosphate (R01969, EC 2.4.2.1). Catalysed by purine-nucleoside phosphorylase: IAU67_07595.
- Dihydrofolate <=> Folate. Dihydrofolate + NAD+ <=> Folate + NADH + H+ (R02235, EC 1.5.1.3). Catalysed by dihydrofolate reductase: IAU67_02195.
- Folate <=> Tetrahydrofolate. Tetrahydrofolate + 2 NAD+ <=> Folate + 2 NADH + 2 H+ (R00937, EC 1.5.1.3). Catalysed by dihydrofolate reductase: IAU67_02195.
- Folinic acid <=> 5,10-Methenyltetrahydrofolate. ATP + Folinic acid + H+ <=> ADP + Orthophosphate + 5,10-Methenyltetrahydrofolate (R02301, EC 6.3.3.2). Catalysed by 5-formyltetrahydrofolate cyclo-ligase: IAU67_07000.
- Tetrahydrofolate <=> 10-Formyltetrahydrofolate. L-Methionyl-tRNA + 10-Formyltetrahydrofolate <=> Tetrahydrofolate + N-Formylmethionyl-tRNA (R03940, EC 2.1.2.9). Catalysed by methionyl-tRNA formyltransferase: IAU67_04610, IAU67_08115.
- Tetrahydrofolate <=> 5,10-Methenyltetrahydrofolate. 5'-Phosphoribosylglycinamide + 5,10-Methenyltetrahydrofolate + H2O <=> 5'-Phosphoribosyl-N-formylglycinamide + Tetrahydrofolate (R04326, EC 2.1.2.2). Catalysed by phosphoribosylglycinamide formyltransferase 1: IAU67_07175.
- Folate <=> Tetrahydrofolate. Tetrahydrofolate + 2 NADP+ <=> Folate + 2 NADPH + 2 H+ (R00940, EC 1.5.1.3). Catalysed by dihydrofolate reductase: IAU67_02195.
- Dihydrofolate <=> Folate. Dihydrofolate + NADP+ <=> Folate + NADPH + H+ (R02236, EC 1.5.1.3). Catalysed by dihydrofolate reductase: IAU67_02195.
- L-Methionine <=> Methanethiol. O-Acetyl-L-homoserine + Methanethiol <=> L-Methionine + Acetate (R00651, EC 2.5.1.49). Catalysed by O-acetylhomoserine (thiol)-lyase: IAU67_07695.
- Thiosulfate <=> Sulfite. Thiosulfate + Cyanide ion <=> Sulfite + Thiocyanate (R01931, EC 2.8.1.1). Catalysed by thiosulfate/3-mercaptopyruvate sulfurtransferase: IAU67_01120, IAU67_07570.
- Adenylyl sulfate <=> P1,P4-Bis(5'-adenosyl)tetraphosphate. Adenylyl sulfate + ATP <=> Sulfate + P1,P4-Bis(5'-adenosyl)tetraphosphate (R01618, EC 2.7.7.53). Catalysed by ATP adenylyltransferase: IAU67_04850.
- Adenosine <=> Adenine. Adenosine + H2O <=> Adenine + D-Ribose (R01245, EC 3.2.2.1). Catalysed by purine nucleosidase: IAU67_01200.
- Adenosine <=> Adenine. Adenosine + Orthophosphate <=> Adenine + alpha-D-Ribose 1-phosphate (R01561, EC 2.4.2.1). Catalysed by purine-nucleoside phosphorylase: IAU67_07595; purine-nucleoside/S-methyl-5'-thioadenosine phosphorylase / adenosine deaminase: pgeF.
- AMP <=> Adenine. AMP + Diphosphate <=> Adenine + 5-Phospho-alpha-D-ribose 1-diphosphate (R00190, EC 2.4.2.7). Catalysed by adenine phosphoribosyltransferase: IAU67_04780.
- P1,P4-Bis(5'-adenosyl)tetraphosphate <=> ADP. ADP + ATP <=> Orthophosphate + P1,P4-Bis(5'-adenosyl)tetraphosphate (R00126, EC 2.7.7.53). Catalysed by ATP adenylyltransferase: IAU67_04850.
- ATP <=> 3',5'-Cyclic AMP. ATP <=> 3',5'-Cyclic AMP + Diphosphate (R00089, EC 4.6.1.1). Catalysed by adenylate cyclase: IAU67_09265.
- dATP <=> dADP. dATP + Pyruvate <=> dADP + Phosphoenolpyruvate (R01138, EC 2.7.1.40). Catalysed by pyruvate kinase: pyk.
- dADP <=> dAMP. ATP + dAMP <=> ADP + dADP (R01547, EC 2.7.4.3). Catalysed by adenylate kinase: IAU67_08000.
- Deoxyadenosine <=> Deoxyinosine. Deoxyadenosine + H2O <=> Deoxyinosine + Ammonia (R02556, EC 3.5.4.4). Catalysed by adenosine deaminase: IAU67_07660.
- Deoxyadenosine <=> Adenine. Deoxyadenosine + Orthophosphate <=> Adenine + 2-Deoxy-D-ribose 1-phosphate (R02557, EC 2.4.2.1). Catalysed by purine-nucleoside phosphorylase: IAU67_07595.
- Dimethyl sulfone <=> Methanesulfonic acid. Dimethyl sulfone + 2 Reduced FMN + 2 Oxygen <=> Methanesulfonic acid + Formaldehyde + 2 FMN + 2 H2O (R10203, EC 1.14.14.35). Catalysed by dimethylsulfone monooxygenase: sfnG (IAU67_00990).
- Methanesulfonic acid <=> Sulfite. Methanesulfonic acid + Reduced FMN + Oxygen <=> FMN + Sulfite + H2O + Formaldehyde (R10206, EC 1.14.14.34, 1.14.14.5). Catalysed by FMN reductase: IAU67_02110; alkanesulfonate monooxygenase: IAU67_00035.
- 1-(5'-Phosphoribosyl)-5-amino-4-imidazolecarboxamide <=> 5-Amino-4-imidazolecarboxyamide. 1-(5'-Phosphoribosyl)-5-amino-4-imidazolecarboxamide + Diphosphate <=> 5-Amino-4-imidazolecarboxyamide + 5-Phospho-alpha-D-ribose 1-diphosphate (R04378, EC 2.4.2.7). Catalysed by adenine phosphoribosyltransferase: IAU67_04780.
- Inosine <=> Hypoxanthine. Inosine + H2O <=> Hypoxanthine + D-Ribose (R01770, EC 3.2.2.1, 3.2.2.2). Catalysed by purine nucleosidase: IAU67_01200; inosine/uridine nucleosidase: IAU67_09750.
- Hypoxanthine <=> Deoxyinosine. Deoxyinosine + Orthophosphate <=> Hypoxanthine + 2-Deoxy-D-ribose 1-phosphate (R02748, EC 2.4.2.1). Catalysed by purine-nucleoside phosphorylase: IAU67_07595.
- IMP <=> Hypoxanthine. IMP + Diphosphate <=> Hypoxanthine + 5-Phospho-alpha-D-ribose 1-diphosphate (R01132, EC 2.4.2.8). Catalysed by hypoxanthine phosphoribosyltransferase: hpt.
- Dimethylallyl diphosphate <=> tRNA containing 6-isopentenyladenosine. Dimethylallyl diphosphate + tRNA adenine <=> Diphosphate + tRNA containing 6-isopentenyladenosine (R01122, EC 2.5.1.75). Catalysed by tRNA dimethylallyltransferase: miaA (IAU67_05080).
- 3-Methyl-2-oxobutanoic acid <=> L-Valine. L-Valine + Pyruvate <=> 3-Methyl-2-oxobutanoic acid + L-Alanine (R01215, EC 2.6.1.66). Catalysed by alanine-synthesizing transaminase: IAU67_00970.
- D-Fructose 1-phosphate <=> Glycerone phosphate. D-Fructose 1-phosphate <=> Glycerone phosphate + D-Glyceraldehyde (R02568, EC 4.1.2.13). Catalysed by fructose-bisphosphate aldolase, class II: fbaA.

Name of this pathway: Metabolic pathways - Corynebacterium zhongnanshanii
KEGG pathway czo01100
